# Teichoic acid biosynthesis - Priestia megaterium DSM 319
KEGG pathway bmd00552
Organism: Priestia megaterium DSM 319 (Prokaryotes > Bacteria > Bacilli > Priestia)
The steps and any description are KEGG's general ones. This genome's genes are matched to them by orthology.
Class: Metabolism > Glycan biosynthesis and metabolism

Reactions
di-trans,poly-cis-Undecaprenyl diphosphate => di-trans,poly-cis-Undecaprenyl phosphate. di-trans,poly-cis-Undecaprenyl diphosphate + H2O <=> di-trans,poly-cis-Undecaprenyl phosphate + Orthophosphate (R05627, EC 3.6.1.27). Catalysed by undecaprenyl-diphosphatase: uppP (BMD_0452), BMD_3151; undecaprenyl-diphosphatase: BMD_0326, BMD_5014.
UDP-N-acetyl-D-glucosamine + di-trans,poly-cis-Undecaprenyl phosphate => N-Acetyl-alpha-D-glucosaminyl-diphospho-ditrans,octacis-undecaprenol. UDP-N-acetyl-D-glucosamine + di-trans,poly-cis-Undecaprenyl phosphate <=> N-Acetyl-alpha-D-glucosaminyl-diphospho-ditrans,octacis-undecaprenol + UMP (R12859, EC 2.7.8.33). Catalysed by UDP-GlcNAc:undecaprenyl-phosphate/decaprenyl-phosphate GlcNAc-1-phosphate transferase: tagO (BMD_5112).
N-Acetyl-alpha-D-glucosaminyl-diphospho-ditrans,octacis-undecaprenol + UDP-N-acetyl-D-mannosamine => N-Acetyl-beta-D-mannosaminyl-(1->4)-N-acetyl-alpha-D-glucosaminyl-diphospho-ditrans,octacis-undecaprenol. UDP-N-acetyl-D-mannosamine + N-Acetyl-alpha-D-glucosaminyl-diphospho-ditrans,octacis-undecaprenol <=> N-Acetyl-beta-D-mannosaminyl-(1->4)-N-acetyl-alpha-D-glucosaminyl-diphospho-ditrans,octacis-undecaprenol + UDP (R06129, EC 2.4.1.187). Catalysed by N-acetylglucosaminyldiphosphoundecaprenol N-acetyl-beta-D-mannosaminyltransferase: tagA (BMD_5115).
UDP-D-glucose + 1,2-Diacyl-sn-glycerol => beta-Glc-DAG. UDP-D-glucose + 1,2-Diacyl-sn-glycerol <=> UDP + beta-Glc-DAG (R12898, EC 2.4.1.315). Catalysed by processive 1,2-diacylglycerol beta-glucosyltransferase: ugtP (BMD_1644), BMD_2996, ykoN (BMD_5013).
UDP-D-glucose + beta-Glc-DAG => Glc2-DAG. UDP-D-glucose + beta-Glc-DAG <=> UDP + Glc2-DAG (R12899, EC 2.4.1.315). Catalysed by processive 1,2-diacylglycerol beta-glucosyltransferase: ugtP, BMD_2996, ykoN.
Phosphatidylglycerol + Glc2-DAG => GroP-Glc2DAG. Phosphatidylglycerol + Glc2-DAG <=> 1,2-Diacyl-sn-glycerol + GroP-Glc2DAG (R12900, EC 2.7.8.20). Catalysed by lipoteichoic acid synthase: BMD_0845, BMD_1981, BMD_3930.
Phosphatidylglycerol + GroP-Glc2DAG => Polyglycerolphosphate lipoteichoic acid. n Phosphatidylglycerol + GroP-Glc2DAG <=> n 1,2-Diacyl-sn-glycerol + Polyglycerolphosphate lipoteichoic acid (R12901). Catalysed by lipoteichoic acid synthase: BMD_0845, BMD_1981, BMD_3930.
Phosphatidylglycerol + GroP-Gal-Glc-DAG => Polyglycerolphosphate lipoteichoic acid. n Phosphatidylglycerol + GroP-Gal-Glc-DAG <=> n 1,2-Diacyl-sn-glycerol + Polyglycerolphosphate lipoteichoic acid (R12813). Catalysed by lipoteichoic acid synthase: BMD_0845, BMD_1981, BMD_3930.

Other genes on the map
BMD_1127: membrane-bound protein lytR [K01005; EC 2.7.8.-]
BMD_1150: membrane-bound protein, putative transcription regulator [K01005; EC 2.7.8.-]
BMD_3148: trascription regulator domain protein [K01005; EC 2.7.8.-]
BMD_3909: transcription regulatory protein MsrR [K01005; EC 2.7.8.-]
BMD_3929: regulatory protein MsrR, domain protein [K01005; EC 2.7.8.-]
BMD_5111: membrane bound transcriptional regulator [K01005; EC 2.7.8.-]
